# Galactose Degradation/Leloir Pathway (SMP0437194)

Organism: Bacteroides uniformis ATCC 8492
Category: Metabolite Pathway / Metabolic
Propagated by homology from SMP0000903

## Summary
The degradation of galactose, also known as Leloir pathway, requires 3 main enzymes once Beta-D-galactose has been converted to galactose through an Aldose-1-epimerase. These are: galactokinase , galactose-1-phosphate uridylyltransferase and UDP-glucose 4-epimerase. Beta-D-galactose can be uptaken from the environment through a galactose proton symporter. It can also be produced by lactose degradation involving a lactose permease to uptake lactose from the environment and a beta-galactosidase to turn lactose into Beta-D-galactose. Galactose is degraded through the following process: Beta-D-galactose is introduced into the cytoplasm through a galactose proton symporter, or it can be synthesized from an alpha lactose that is introduced into the cytoplasm through a lactose permease. Alpha lactose interacts with water through a beta-galactosidase resulting in a beta-D-glucose and beta-D-galactose. Beta-D-galactose is isomerized into D-galactose. D-Galactose undergoes phosphorylation through a galactokinase, hence producing galactose 1 phosphate. On the other side of the pathway, a gluose-1-phosphate (product of the interaction of alpha-D-glucose 6-phosphate with a phosphoglucomutase resulting in a alpha-D-glucose-1-phosphate, an isomer of Glucose 1-phosphate, or an isomer of Beta-D-glucose 1-phosphate) interacts with UTP and a hydrogen ion in order to produce a uridine diphosphate glucose. This is followed by the interaction of galactose-1-phosphate with an established amount of uridine diphosphate glucose through a galactose-1-phosphate uridylyltransferase, which in turn output a glucose-1-phosphate and a uridine diphosphate galactose. The glucose -1-phosphate is transformed into a uridine diphosphate glucose through UTP--glucose-1-phosphate uridylyltransferase. The product, uridine diphosphate glucose, can undergo a reversible reaction in which it can be turned into uridine diphosphategalactose through an UDP-glucose 4-epimerase, and so the cycle can keep going as long as more lactose or galactose is imported into the cell.